Microbial metabolism in diverse environments - Streptococcus pneumoniae A026 (serotype 19F)
KEGG pathway spnn01120
Organism: Streptococcus pneumoniae A026 (serotype 19F) (Prokaryotes > Bacteria > Bacilli > Streptococcus)
Projected from a reference pathway through KEGG orthologs, so not all of it need apply to this organism.
Class: Pathway map

Pentose phosphate pathway, oxidative phase, glucose-6P => ribulose-5P (module M00006, complete in this genome)
1. beta-D-Glucose 6-phosphate <=> D-Glucono-1,5-lactone 6-phosphate. beta-D-Glucose 6-phosphate + NADP+ <=> D-Glucono-1,5-lactone 6-phosphate + NADPH + H+ (R02736, EC 1.1.1.363, 1.1.1.49). Catalysed by glucose-6-phosphate 1-dehydrogenase: T308_04565. Alternatively: beta-D-Glucose 6-phosphate + NAD+ <=> D-Glucono-1,5-lactone 6-phosphate + NADH + H+ (R10907, EC 1.1.1.363). Catalysed by glucose-6-phosphate 1-dehydrogenase: T308_04565.
2. D-Glucono-1,5-lactone 6-phosphate <=> 6-Phospho-D-gluconate. D-Glucono-1,5-lactone 6-phosphate + H2O <=> 6-Phospho-D-gluconate (R02035, EC 3.1.1.31). Catalysed by 6-phosphogluconolactonase: T308_06825.
3. 6-Phospho-D-gluconate <=> D-Ribulose 5-phosphate. 6-Phospho-D-gluconate + NADP+ <=> D-Ribulose 5-phosphate + CO2 + NADPH + H+ (R01528, EC 1.1.1.44). Catalysed by 6-phosphogluconate dehydrogenase: T308_01860. Alternatively: 6-Phospho-D-gluconate + NAD+ <=> D-Ribulose 5-phosphate + CO2 + NADH + H+ (R10221, EC 1.1.1.343). Catalysed by 6-phosphogluconate dehydrogenase: T308_01860.

Ascorbate degradation, ascorbate => D-xylulose-5P (module M00550, complete in this genome)
1. Ascorbate <=> L-Ascorbate 6-phosphate. Protein N(pi)-phospho-L-histidine + Ascorbate <=> Protein histidine + L-Ascorbate 6-phosphate (R07671, EC 2.7.1.194). Catalysed by ascorbate PTS system EIIA or EIIAB component: T308_09640; ascorbate PTS system EIIB component: T308_09645, T308_10210.
2. L-Ascorbate 6-phosphate <=> 3-Dehydro-L-gulonate 6-phosphate. L-Ascorbate 6-phosphate + H2O <=> 3-Dehydro-L-gulonate 6-phosphate (R07677, EC 3.1.1.-). Catalysed by L-ascorbate 6-phosphate lactonase: T308_09615.
3. 3-Dehydro-L-gulonate 6-phosphate <=> L-Xylulose 5-phosphate. 3-Dehydro-L-gulonate 6-phosphate + H+ <=> L-Xylulose 5-phosphate + CO2 (R07125, EC 4.1.1.85). Catalysed by 3-dehydro-L-gulonate-6-phosphate decarboxylase: ulaD (T308_09635).
4. L-Xylulose 5-phosphate <=> L-Ribulose 5-phosphate. L-Ribulose 5-phosphate <=> L-Xylulose 5-phosphate (R03244, EC 5.1.3.22). Catalysed by L-ribulose-5-phosphate 3-epimerase: T308_09630.
5. L-Ribulose 5-phosphate <=> D-Xylulose 5-phosphate (R05850, EC 5.1.3.4). Catalysed by L-ribulose-5-phosphate 4-epimerase: sgaE (T308_09625).

Phosphate acetyltransferase-acetate kinase pathway, acetyl-CoA => acetate (module M00579, complete in this genome)
1. Acetyl-CoA <=> Acetyl phosphate. Acetyl-CoA + Orthophosphate <=> CoA + Acetyl phosphate (R00230, EC 2.3.1.8). Catalysed by phosphate acetyltransferase: eutD (T308_05335).
2. Acetyl phosphate <=> Acetate. ATP + Acetate <=> ADP + Acetyl phosphate (R00315, EC 2.7.2.1). Catalysed by acetate kinase: T308_09680.

Pentose phosphate pathway (Pentose phosphate cycle) (module M00004, partly present)
1. beta-D-Glucose 6-phosphate <=> D-Glucono-1,5-lactone 6-phosphate. Reaction R02736 (T308_04565), as in step 1 of module M00006. Alternatively: Reaction R10907 (T308_04565), as in step 1 of module M00006.
2. D-Glucono-1,5-lactone 6-phosphate <=> 6-Phospho-D-gluconate. Reaction R02035 (T308_06825), as in step 2 of module M00006.
3. 6-Phospho-D-gluconate <=> D-Ribulose 5-phosphate. Reaction R01528 (T308_01860), as in step 3 of module M00006. Alternatively: Reaction R10221 (T308_01860), as in step 3 of module M00006.
4. D-Ribulose 5-phosphate <=> D-Xylulose 5-phosphate (R01529, EC 5.1.3.1). Catalysed by ribulose-phosphate 3-epimerase: T308_09310.
5. From the product of step 3: D-Ribulose 5-phosphate <=> D-Ribose 5-phosphate. D-Ribose 5-phosphate <=> D-Ribulose 5-phosphate (R01056, EC 5.3.1.6). Catalysed by ribose 5-phosphate isomerase A: T308_06490.
6. D-Ribose 5-phosphate + D-Xylulose 5-phosphate <=> Sedoheptulose 7-phosphate + D-Glyceraldehyde 3-phosphate. Sedoheptulose 7-phosphate + D-Glyceraldehyde 3-phosphate <=> D-Ribose 5-phosphate + D-Xylulose 5-phosphate (R01641, EC 2.2.1.1). Catalysed by transketolase: T308_07350, T308_09610, T308_10195, T308_10200.
7. Sedoheptulose 7-phosphate + D-Glyceraldehyde 3-phosphate <=> D-Erythrose 4-phosphate + D-Fructose 6-phosphate. Reaction R08575. No gene is listed for this step.
8. D-Erythrose 4-phosphate + D-Xylulose 5-phosphate <=> D-Fructose 6-phosphate + D-Glyceraldehyde 3-phosphate. D-Fructose 6-phosphate + D-Glyceraldehyde 3-phosphate <=> D-Erythrose 4-phosphate + D-Xylulose 5-phosphate (R01067, EC 2.2.1.1). Catalysed by transketolase: T308_07350, T308_09610, T308_10195, T308_10200.
9. D-Fructose 6-phosphate <=> alpha-D-Glucose 6-phosphate. alpha-D-Glucose 6-phosphate <=> D-Fructose 6-phosphate (R13199, EC 5.3.1.9). Catalysed by glucose-6-phosphate isomerase: pgi (T308_09895).
10. alpha-D-Glucose 6-phosphate <=> beta-D-Glucose 6-phosphate (R02739, EC 5.3.1.9). Catalysed by glucose-6-phosphate isomerase: pgi.

Reductive pentose phosphate cycle (Calvin cycle) (module M00165, partly present)
1. CO2 + D-Ribulose 1,5-bisphosphate <=> 3-Phospho-D-glycerate. Reaction R00024. No gene is listed for this step.
2. 3-Phospho-D-glycerate <=> 3-Phospho-D-glyceroyl phosphate. ATP + 3-Phospho-D-glycerate <=> ADP + 3-Phospho-D-glyceroyl phosphate (R01512, EC 2.7.2.3). Catalysed by phosphoglycerate kinase: T308_02400.
3. 3-Phospho-D-glyceroyl phosphate <=> D-Glyceraldehyde 3-phosphate. D-Glyceraldehyde 3-phosphate + Orthophosphate + NAD+ <=> 3-Phospho-D-glyceroyl phosphate + NADH + H+ (R01061, EC 1.2.1.12). Catalysed by glyceraldehyde 3-phosphate dehydrogenase (phosphorylating): T308_09535.
4. D-Glyceraldehyde 3-phosphate <=> Glycerone phosphate (R01015, EC 5.3.1.1). Catalysed by triosephosphate isomerase (TIM): T308_07175.
5. D-Glyceraldehyde 3-phosphate + Glycerone phosphate <=> D-Fructose 1,6-bisphosphate. D-Fructose 1,6-bisphosphate <=> Glycerone phosphate + D-Glyceraldehyde 3-phosphate (R01068, EC 4.1.2.13). Catalysed by fructose-bisphosphate aldolase, class II: T308_02850.
6. D-Fructose 1,6-bisphosphate <=> D-Fructose 6-phosphate. Reaction R00762. No gene is listed for this step.
7. D-Fructose 6-phosphate + D-Glyceraldehyde 3-phosphate <=> D-Erythrose 4-phosphate + D-Xylulose 5-phosphate. Reaction R01067 (T308_07350, T308_09610, T308_10195, T308_10200), as in step 8 of module M00004.
8. D-Erythrose 4-phosphate + Glycerone phosphate <=> Sedoheptulose 1,7-bisphosphate. Sedoheptulose 1,7-bisphosphate <=> Glycerone phosphate + D-Erythrose 4-phosphate (R01829, EC 4.1.2.13). Catalysed by fructose-bisphosphate aldolase, class II: T308_02850.
9. From the product of step 7: D-Erythrose 4-phosphate + D-Fructose 6-phosphate <=> Sedoheptulose 7-phosphate + D-Glyceraldehyde 3-phosphate. Reaction R08575. No gene is listed for this step.
10. From the product of step 8: Sedoheptulose 1,7-bisphosphate <=> Sedoheptulose 7-phosphate. Reaction R01845. No gene is listed for this step.
11. Sedoheptulose 7-phosphate + D-Glyceraldehyde 3-phosphate <=> D-Ribose 5-phosphate + D-Xylulose 5-phosphate. Reaction R01641 (T308_07350, T308_09610, T308_10195, T308_10200), as in step 6 of module M00004.
12. D-Ribose 5-phosphate <=> D-Ribulose 5-phosphate. Reaction R01056 (T308_06490), as in step 5 of module M00004.
13. From the product of step 11: D-Xylulose 5-phosphate <=> D-Ribulose 5-phosphate. Reaction R01529 (T308_09310), as in step 4 of module M00004.
14. D-Ribulose 5-phosphate <=> D-Ribulose 1,5-bisphosphate. Reaction R01523. No gene is listed for this step.

Semi-phosphorylative Entner-Doudoroff pathway, gluconate => glycerate-3P (module M00308, partly present)
1. D-Gluconic acid <=> 2-Dehydro-3-deoxy-D-gluconate. Reaction R01538. No gene is listed for this step.
2. 2-Dehydro-3-deoxy-D-gluconate <=> 2-Dehydro-3-deoxy-6-phospho-D-gluconate. ATP + 2-Dehydro-3-deoxy-D-gluconate <=> ADP + 2-Dehydro-3-deoxy-6-phospho-D-gluconate (R01541, EC 2.7.1.45). Catalysed by 2-dehydro-3-deoxygluconokinase: T308_01595.
3. 2-Dehydro-3-deoxy-6-phospho-D-gluconate <=> D-Glyceraldehyde 3-phosphate + Pyruvate (R05605, EC 4.1.2.14). Catalysed by 2-dehydro-3-deoxyphosphogluconate aldolase / (4S)-4-hydroxy-2-oxoglutarate aldolase: T308_01590.
4. D-Glyceraldehyde 3-phosphate <=> 3-Phospho-D-glyceroyl phosphate. Reaction R01061 (T308_09535), as in step 3 of module M00165.
5. 3-Phospho-D-glyceroyl phosphate <=> 3-Phospho-D-glycerate. Reaction R01512 (T308_02400), as in step 2 of module M00165.

Further reactions
* Acetyl-CoA <=> Malonyl-CoA. ATP + Acetyl-CoA + HCO3- <=> ADP + Orthophosphate + Malonyl-CoA (R00742, EC 6.4.1.2). Catalysed by acetyl-CoA carboxylase, biotin carboxylase subunit: T308_02065; acetyl-CoA carboxylase carboxyl transferase subunit alpha: T308_02075; acetyl-CoA carboxylase carboxyl transferase subunit beta: T308_02070; acetyl-CoA carboxylase biotin carboxyl carrier protein: T308_02055.
* Catechol <=> 2-Hydroxymuconate semialdehyde. Catechol + Oxygen <=> 2-Hydroxymuconate semialdehyde (R00816, EC 1.13.11.2). Catalysed by catechol 2,3-dioxygenase: T308_00265.
* 2-Hydroxymuconate <=> gamma-Oxalocrotonate (R03966, EC 5.3.2.6). Catalysed by 4-oxalocrotonate tautomerase: T308_04985.
* Acetaldehyde <=> Acetyl-CoA. Acetaldehyde + CoA + NAD+ <=> Acetyl-CoA + NADH + H+ (R00228, EC 1.2.1.10). Catalysed by acetaldehyde dehydrogenase / alcohol dehydrogenase: T308_09590.
* 4-Methylcatechol <=> 2-Hydroxy-5-methyl-cis,cis-muconic semialdehyde. 4-Methylcatechol + Oxygen <=> 2-Hydroxy-5-methyl-cis,cis-muconic semialdehyde (R05295, EC 1.13.11.2). Catalysed by catechol 2,3-dioxygenase: T308_00265.
* 2-Hydroxy-5-methyl-cis,cis-muconate <=> 2-Oxo-5-methyl-cis-muconate (R05389, EC 5.3.2.6). Catalysed by 4-oxalocrotonate tautomerase: T308_04985.
* Phosphoenolpyruvate <=> Oxaloacetate. Orthophosphate + Oxaloacetate <=> H2O + Phosphoenolpyruvate + CO2 (R00345, EC 4.1.1.31). Catalysed by phosphoenolpyruvate carboxylase: T308_05170.
* 2-Oxoglutarate <=> L-Glutamate. L-Glutamate + NADP+ + H2O <=> 2-Oxoglutarate + Ammonia + NADPH + H+ (R00248, EC 1.4.1.4). Catalysed by glutamate dehydrogenase (NADP+): T308_04270.
* Glycine <=> L-Serine. 5,10-Methylenetetrahydrofolate + Glycine + H2O <=> Tetrahydrofolate + L-Serine (R00945, EC 2.1.2.1). Catalysed by glycine hydroxymethyltransferase: glyA (T308_05015).
* D-Glycerate <=> 2-Phospho-D-glycerate. D-Glycerate + ATP <=> 2-Phospho-D-glycerate + ADP (R08572, EC 2.7.1.165). Catalysed by glycerate 2-kinase: T308_05460.
* 2-Phospho-D-glycerate <=> Phosphoenolpyruvate. 2-Phospho-D-glycerate <=> Phosphoenolpyruvate + H2O (R00658, EC 4.2.1.11). Catalysed by enolase 1/2/3: T308_05470.
* Formate + Tetrahydrofolate <=> 10-Formyltetrahydrofolate. Tetrahydrofolate + Formate + ATP <=> ADP + Orthophosphate + 10-Formyltetrahydrofolate (R00943, EC 6.3.4.3). Catalysed by formate--tetrahydrofolate ligase: T308_04630.
* 10-Formyltetrahydrofolate <=> 5,10-Methenyltetrahydrofolate. 5,10-Methenyltetrahydrofolate + H2O <=> 10-Formyltetrahydrofolate + H+ (R01655, EC 3.5.4.9). Catalysed by methylenetetrahydrofolate dehydrogenase (NADP+) / methenyltetrahydrofolate cyclohydrolase: T308_06500.
* 5,10-Methenyltetrahydrofolate <=> 5,10-Methylenetetrahydrofolate. 5,10-Methylenetetrahydrofolate + NADP+ <=> 5,10-Methenyltetrahydrofolate + NADPH (R01220, EC 1.5.1.5). Catalysed by methylenetetrahydrofolate dehydrogenase (NADP+) / methenyltetrahydrofolate cyclohydrolase: T308_06500.
* 5,10-Methylenetetrahydrofolate <=> 5-Methyltetrahydrofolate. 5-Methyltetrahydrofolate + NAD+ <=> 5,10-Methylenetetrahydrofolate + NADH + H+ (R07168, EC 1.5.1.54). Catalysed by methylenetetrahydrofolate reductase (NADH): T308_02780.
* L-Aspartate <=> 4-Phospho-L-aspartate. ATP + L-Aspartate <=> ADP + 4-Phospho-L-aspartate (R00480, EC 2.7.2.4). Catalysed by aspartate kinase: T308_02010.
* 4-Phospho-L-aspartate <=> L-Aspartate 4-semialdehyde. L-Aspartate 4-semialdehyde + Orthophosphate + NADP+ <=> 4-Phospho-L-aspartate + NADPH + H+ (R02291, EC 1.2.1.11). Catalysed by aspartate-semialdehyde dehydrogenase: T308_04970.
* D-Fructose 6-phosphate <=> D-Fructose 1,6-bisphosphate. ATP + D-Fructose 6-phosphate <=> ADP + D-Fructose 1,6-bisphosphate (R00756, EC 2.7.1.11). Catalysed by 6-phosphofructokinase 1: T308_06120.
* Pyruvate <=> Phosphoenolpyruvate. ATP + Pyruvate <=> ADP + Phosphoenolpyruvate (R00200, EC 2.7.1.40). Catalysed by pyruvate kinase: T308_06115.
* Pyruvate <=> Acetyl-CoA. Pyruvate + CoA + NAD+ <=> Acetyl-CoA + CO2 + NADH + H+ (R00209, EC 1.2.1.104). Catalysed by pyruvate dehydrogenase E1 component subunit alpha: T308_05550; pyruvate dehydrogenase E1 component subunit beta: T308_05545; dihydrolipoyl dehydrogenase: T308_05535; pyruvate dehydrogenase E2 component (dihydrolipoyllysine-residue acetyltransferase): T308_05540.
* Pyruvate <=> Acetyl-CoA. Acetyl-CoA + Formate <=> CoA + Pyruvate (R00212, EC 2.3.1.54). Catalysed by formate C-acetyltransferase: T308_02220.
* 2-Oxoglutarate <=> Succinyl-CoA. 2-Oxoglutarate + CoA + NAD+ <=> Succinyl-CoA + CO2 + NADH + H+ (R08549, EC 1.2.1.105). Catalysed by dihydrolipoyl dehydrogenase: T308_05535.
* D-Glyceraldehyde 3-phosphate <=> 3-Phospho-D-glycerate. D-Glyceraldehyde 3-phosphate + NADP+ + H2O <=> 3-Phospho-D-glycerate + NADPH + H+ (R01058, EC 1.2.1.9). Catalysed by glyceraldehyde-3-phosphate dehydrogenase (NADP+): T308_05430.
* D-Ribose 5-phosphate <=> 5-Phospho-alpha-D-ribose 1-diphosphate. ATP + D-Ribose 5-phosphate <=> AMP + 5-Phospho-alpha-D-ribose 1-diphosphate (R01049, EC 2.7.6.1). Catalysed by ribose-phosphate pyrophosphokinase: T308_00070, T308_05310.
* L-Serine <=> O-Acetyl-L-serine. L-Serine + Acetyl-CoA <=> O-Acetyl-L-serine + CoA (R00586, EC 2.3.1.30). Catalysed by serine O-acetyltransferase: T308_02790.
* Hydrogen sulfide + O-Acetyl-L-serine <=> Acetate + L-Cysteine. O-Acetyl-L-serine + Hydrogen sulfide <=> L-Cysteine + Acetate (R00897, EC 2.5.1.47). Catalysed by cysteine synthase: T308_10635.
* L-Serine <=> 5,10-Methylenetetrahydromethanopterin. L-Serine + 5,6,7,8-Tetrahydromethanopterin <=> 5,10-Methylenetetrahydromethanopterin + Glycine + H2O (R09099, EC 2.1.2.1). Catalysed by glycine hydroxymethyltransferase: glyA.
* 2-Phospho-D-glycerate <=> 3-Phospho-D-glycerate (R01518, EC 5.4.2.11). Catalysed by 2,3-bisphosphoglycerate-dependent phosphoglycerate mutase: T308_07540.
* alpha-D-Glucose 6-phosphate <=> beta-D-Fructose 6-phosphate (R02740, EC 5.3.1.9). Catalysed by glucose-6-phosphate isomerase: pgi.
* 2,3-Dihydroxytoluene <=> 2-Hydroxy-6-keto-2,4-heptadienoate. 2,3-Dihydroxytoluene + Oxygen <=> 2-Hydroxy-6-keto-2,4-heptadienoate (R04089, EC 1.13.11.2). Catalysed by catechol 2,3-dioxygenase: T308_00265.
* L-Aspartate 4-semialdehyde <=> (2S,4S)-4-Hydroxy-2,3,4,5-tetrahydrodipicolinate. L-Aspartate 4-semialdehyde + Pyruvate <=> (2S,4S)-4-Hydroxy-2,3,4,5-tetrahydrodipicolinate + H2O (R10147, EC 4.3.3.7). Catalysed by 4-hydroxy-tetrahydrodipicolinate synthase: T308_04975.
* Ammonia <=> L-Glutamine. ATP + L-Glutamate + Ammonia <=> ADP + Orthophosphate + L-Glutamine (R00253, EC 6.3.1.2). Catalysed by glutamine synthetase: T308_02415.
* 3'-Phosphoadenylyl sulfate <=> Adenylyl sulfate. 3'-Phosphoadenylyl sulfate + H2O <=> Adenylyl sulfate + Orthophosphate (R00508, EC 3.1.3.7). Catalysed by bifunctional oligoribonuclease and PAP phosphatase NrnA: T308_04290.
* O-Succinyl-L-homoserine + Hydrogen sulfide <=> L-Homocysteine + Succinate (R01288, EC 2.5.1.48). Catalysed by cystathionine gamma-synthase: T308_06925.
* Carbamoyl phosphate <=> Ammonia + CO2. ATP + Ammonia + HCO3- <=> ADP + Carbamoyl phosphate + H2O (R00150, EC 2.7.2.2). Catalysed by carbamate kinase: T308_10300.
* D-Glucose 1-phosphate <=> UDP-glucose. UTP + D-Glucose 1-phosphate <=> Diphosphate + UDP-glucose (R00289, EC 2.7.7.9). Catalysed by UTP--glucose-1-phosphate uridylyltransferase: T308_10005.
* Ethanol <=> Acetaldehyde. Ethanol + NAD+ <=> Acetaldehyde + NADH + H+ (R00754, EC 1.1.1.1). Catalysed by acetaldehyde dehydrogenase / alcohol dehydrogenase: T308_09590; alcohol dehydrogenase, propanol-preferring: T308_01395.
* D-Fructose 1-phosphate <=> Glycerone phosphate. D-Fructose 1-phosphate <=> Glycerone phosphate + D-Glyceraldehyde (R02568, EC 4.1.2.13). Catalysed by fructose-bisphosphate aldolase, class II: T308_02850.
* D-Glucose 1-phosphate <=> alpha-D-Glucose. D-Glucose 1-phosphate + H2O <=> alpha-D-Glucose + Orthophosphate (R00947, EC 3.1.3.10). Catalysed by glucose-1-phosphatase: T308_08935.
* alpha-D-Glucose <=> beta-D-Glucose (R01602, EC 5.1.3.3). Catalysed by aldose 1-epimerase: T308_00260.
* beta-D-Glucose <=> beta-D-Glucose 6-phosphate. ATP + beta-D-Glucose <=> ADP + beta-D-Glucose 6-phosphate (R01600, EC 2.7.1.2). Catalysed by glucokinase: T308_03155.
* alpha-D-Glucose <=> alpha-D-Glucose 6-phosphate. ATP + alpha-D-Glucose <=> ADP + alpha-D-Glucose 6-phosphate (R01786, EC 2.7.1.2). Catalysed by glucokinase: T308_03155.
* D-Glucose 1-phosphate <=> alpha-D-Glucose 6-phosphate (R00959, EC 5.4.2.2). Catalysed by phosphoglucomutase: T308_06785.
* Butanal <=> Butanoyl-CoA. Butanal + CoA + NAD+ <=> Butanoyl-CoA + NADH + H+ (R01172, EC 1.2.1.10). Catalysed by acetaldehyde dehydrogenase / alcohol dehydrogenase: T308_09590.
* Benzoyl phosphate <=> Benzoate. Benzoyl phosphate + H2O <=> Benzoate + Orthophosphate (R01421, EC 3.6.1.7). Catalysed by acylphosphatase: T308_09270.
* O-Phospho-L-homoserine <=> L-Threonine. O-Phospho-L-homoserine + H2O <=> L-Threonine + Orthophosphate (R01466, EC 4.2.3.1). Catalysed by threonine synthase: T308_09795.
* L-Homoserine <=> L-Aspartate 4-semialdehyde. L-Homoserine + NAD+ <=> L-Aspartate 4-semialdehyde + NADH + H+ (R01773, EC 1.1.1.3). Catalysed by homoserine dehydrogenase: T308_04220.
* L-Homoserine <=> L-Aspartate 4-semialdehyde. L-Homoserine + NADP+ <=> L-Aspartate 4-semialdehyde + NADPH + H+ (R01775, EC 1.1.1.3). Catalysed by homoserine dehydrogenase: T308_04220.
* L-Homoserine <=> O-Succinyl-L-homoserine. Succinyl-CoA + L-Homoserine <=> CoA + O-Succinyl-L-homoserine (R01777, EC 2.3.1.46). Catalysed by homoserine O-succinyltransferase/O-acetyltransferase: T308_07185.
* L-Rhamnulose <=> L-Rhamnulose 1-phosphate. ATP + L-Rhamnulose <=> ADP + L-Rhamnulose 1-phosphate (R03014, EC 2.7.1.5). Catalysed by rhamnulokinase: T308_10390.
* (S)-Lactate <=> Pyruvate. (S)-Lactate + NAD+ <=> Pyruvate + NADH + H+ (R00703, EC 1.1.1.27). Catalysed by L-lactate dehydrogenase: T308_04675.
* N-Succinyl-LL-2,6-diaminoheptanedioate <=> LL-2,6-Diaminoheptanedioate. N-Succinyl-LL-2,6-diaminoheptanedioate + H2O <=> Succinate + LL-2,6-Diaminoheptanedioate (R02734, EC 3.5.1.18). Catalysed by succinyl-diaminopimelate desuccinylase: T308_00730.
* meso-2,6-Diaminoheptanedioate <=> L-Lysine. meso-2,6-Diaminoheptanedioate <=> L-Lysine + CO2 (R00451, EC 4.1.1.20). Catalysed by diaminopimelate decarboxylase: T308_09285.
* L-Fucose <=> L-Fuculose (R03163, EC 5.3.1.25, 5.3.1.3). Catalysed by L-fucose/D-arabinose isomerase: fucI (T308_10345).
* L-Fuculose 1-phosphate <=> (S)-Lactaldehyde + Glycerone phosphate. L-Fuculose 1-phosphate <=> Glycerone phosphate + (S)-Lactaldehyde (R02262, EC 4.1.2.17). Catalysed by L-fuculose-phosphate aldolase: T308_10385.
* D-Fructose <=> D-Fructose 1-phosphate. Protein N(pi)-phospho-L-histidine + D-Fructose <=> Protein histidine + D-Fructose 1-phosphate (R03232, EC 2.7.1.202). Catalysed by fructose PTS system EIIA component: T308_07370; fructose PTS system EIIB component: T308_07365; fructose PTS system EIIBC or EIIC component: T308_06240, T308_07360.
* D-Allulose 6-phosphate <=> D-Fructose 6-phosphate (R09031, EC 5.1.3.-). Catalysed by D-allulose-6-phosphate 3-epimerase: T308_07355.
* 2,3,4,5-Tetrahydrodipicolinate <=> (2S,4S)-4-Hydroxy-2,3,4,5-tetrahydrodipicolinate. 2,3,4,5-Tetrahydrodipicolinate + NAD+ + H2O <=> (2S,4S)-4-Hydroxy-2,3,4,5-tetrahydrodipicolinate + NADH + H+ (R04198, EC 1.17.1.8). Catalysed by 4-hydroxy-tetrahydrodipicolinate reductase: T308_07090.
* 2,3,4,5-Tetrahydrodipicolinate <=> (2S,4S)-4-Hydroxy-2,3,4,5-tetrahydrodipicolinate. 2,3,4,5-Tetrahydrodipicolinate + NADP+ + H2O <=> (2S,4S)-4-Hydroxy-2,3,4,5-tetrahydrodipicolinate + NADPH + H+ (R04199, EC 1.17.1.8). Catalysed by 4-hydroxy-tetrahydrodipicolinate reductase: T308_07090.
* 2,3,4,5-Tetrahydrodipicolinate <=> N-Succinyl-2-L-amino-6-oxoheptanedioate. Succinyl-CoA + 2,3,4,5-Tetrahydrodipicolinate + H2O <=> CoA + N-Succinyl-2-L-amino-6-oxoheptanedioate (R04365, EC 2.3.1.117). Catalysed by 2,3,4,5-tetrahydropyridine-2,6-dicarboxylate N-succinyltransferase: T308_10025.
* 3-Sulfocatechol <=> 2-Hydroxymuconate. 3-Sulfocatechol + Oxygen + H2O <=> 2-Hydroxymuconate + Sulfite (R07795, EC 1.13.11.2). Catalysed by catechol 2,3-dioxygenase: T308_00265.
* trans-3-Chloro-2-propene-1-ol <=> trans-3-Chloroallyl aldehyde. trans-3-Chloro-2-propene-1-ol + NAD+ <=> trans-3-Chloroallyl aldehyde + NADH + H+ (R05233, EC 1.1.1.1). Catalysed by acetaldehyde dehydrogenase / alcohol dehydrogenase: T308_09590; alcohol dehydrogenase, propanol-preferring: T308_01395.
* cis-3-Chloro-2-propene-1-ol <=> cis-3-Chloroallyl aldehyde. cis-3-Chloro-2-propene-1-ol + NAD+ <=> cis-3-Chloroallyl aldehyde + NADH + H+ (R05234, EC 1.1.1.1). Catalysed by acetaldehyde dehydrogenase / alcohol dehydrogenase: T308_09590; alcohol dehydrogenase, propanol-preferring: T308_01395.
* 3-Vinylcatechol <=> 2-Hydroxy-6-oxoocta-2,4,7-trienoate. 3-Vinylcatechol + Oxygen <=> 2-Hydroxy-6-oxoocta-2,4,7-trienoate (R05404, EC 1.13.11.2). Catalysed by catechol 2,3-dioxygenase: T308_00265.
* 4-Chlorocatechol <=> 5-Chloro-2-hydroxymuconic semialdehyde. 4-Chlorocatechol + Oxygen <=> 5-Chloro-2-hydroxymuconic semialdehyde (R05406, EC 1.13.11.2). Catalysed by catechol 2,3-dioxygenase: T308_00265.
* 1-Hydroxymethylnaphthalene <=> 1-Naphthaldehyde. 1-Hydroxymethylnaphthalene + NAD+ <=> 1-Naphthaldehyde + NADH + H+ (R06917, EC 1.1.1.1). Catalysed by acetaldehyde dehydrogenase / alcohol dehydrogenase: T308_09590; alcohol dehydrogenase, propanol-preferring: T308_01395.
* (2-Naphthyl)methanol <=> 2-Naphthaldehyde. (2-Naphthyl)methanol + NAD+ <=> 2-Naphthaldehyde + NADH + H+ (R06927, EC 1.1.1.1). Catalysed by acetaldehyde dehydrogenase / alcohol dehydrogenase: T308_09590; alcohol dehydrogenase, propanol-preferring: T308_01395.

Other genes on the map
* T308_10380: fucose isomerase [K02431; EC 5.1.3.29]

Modules complete in this genome
* Pentose phosphate pathway, oxidative phase, glucose-6P => ribulose-5P (M00006)
* Ascorbate degradation, ascorbate => D-xylulose-5P (M00550)
* Phosphate acetyltransferase-acetate kinase pathway, acetyl-CoA => acetate (M00579)
